A KEGG organism pathway
Organism: Fusobacterium vincentii 3_1_27 (Prokaryotes > Bacteria > Fusobacteriota > Fusobacterium)
Genes are placed on KEGG's reference pathway by orthology. The organism may not use every step.
Only part of this genome's gene assignments is listed here.

Reaction sequence 1
1) Acetyl-[acyl-carrier protein] + Malonyl-[acyl-carrier protein] => Acetoacetyl-[acp]. Acetyl-[acyl-carrier protein] + Malonyl-[acyl-carrier protein] <=> Acetoacetyl-[acp] + CO2 + Acyl-carrier protein (R04355, EC 2.3.1.179). Catalysed by 3-oxoacyl-[acyl-carrier-protein] synthase II: HMPREF0405_01427.
2) Acetoacetyl-[acp] <=> (3R)-3-Hydroxybutanoyl-[acyl-carrier protein]. (3R)-3-Hydroxybutanoyl-[acyl-carrier protein] + NADP+ <=> Acetoacetyl-[acp] + NADPH + H+ (R04533, EC 1.1.1.100). Catalysed by 3-oxoacyl-[acyl-carrier protein] reductase: HMPREF0405_01216.
3) (3R)-3-Hydroxybutanoyl-[acyl-carrier protein] <=> But-2-enoyl-[acyl-carrier protein]. (3R)-3-Hydroxybutanoyl-[acyl-carrier protein] <=> But-2-enoyl-[acyl-carrier protein] + H2O (R04428, EC 4.2.1.59). Catalysed by 3-hydroxyacyl-[acyl-carrier-protein] dehydratase: HMPREF0405_01134.
4) But-2-enoyl-[acyl-carrier protein] <=> Butyryl-[acp]. Butyryl-[acp] + NAD+ <=> But-2-enoyl-[acyl-carrier protein] + NADH + H+ (R04429, EC 1.3.1.9). Catalysed by enoyl-[acyl-carrier protein] reductase II: HMPREF0405_01450.
5) Butyryl-[acp] + Malonyl-[acyl-carrier protein] => 3-Oxohexanoyl-[acp]. Butyryl-[acp] + Malonyl-[acyl-carrier protein] <=> 3-Oxohexanoyl-[acp] + CO2 + Acyl-carrier protein (R04952, EC 2.3.1.179). Catalysed by 3-oxoacyl-[acyl-carrier-protein] synthase II: HMPREF0405_01427.
6) 3-Oxohexanoyl-[acp] <=> (3R)-3-Hydroxyhexanoyl-[acyl-carrier protein]. (3R)-3-Hydroxyhexanoyl-[acyl-carrier protein] + NADP+ <=> 3-Oxohexanoyl-[acp] + NADPH + H+ (R04953, EC 1.1.1.100). Catalysed by 3-oxoacyl-[acyl-carrier protein] reductase: HMPREF0405_01216.
7) (3R)-3-Hydroxyhexanoyl-[acyl-carrier protein] <=> trans-Hex-2-enoyl-[acp]. (3R)-3-Hydroxyhexanoyl-[acyl-carrier protein] <=> trans-Hex-2-enoyl-[acp] + H2O (R04954, EC 4.2.1.59). Catalysed by 3-hydroxyacyl-[acyl-carrier-protein] dehydratase: HMPREF0405_01134.
8) trans-Hex-2-enoyl-[acp] <=> Hexanoyl-[acp]. Hexanoyl-[acp] + NAD+ <=> trans-Hex-2-enoyl-[acp] + NADH + H+ (R04955, EC 1.3.1.9). Catalysed by enoyl-[acyl-carrier protein] reductase II: HMPREF0405_01450.
9) Hexanoyl-[acp] + Malonyl-[acyl-carrier protein] => 3-Oxooctanoyl-[acp]. Hexanoyl-[acp] + Malonyl-[acyl-carrier protein] <=> 3-Oxooctanoyl-[acp] + CO2 + Acyl-carrier protein (R04957, EC 2.3.1.179). Catalysed by 3-oxoacyl-[acyl-carrier-protein] synthase II: HMPREF0405_01427.
10) 3-Oxooctanoyl-[acp] <=> (3R)-3-Hydroxyoctanoyl-[acyl-carrier protein]. (3R)-3-Hydroxyoctanoyl-[acyl-carrier protein] + NADP+ <=> 3-Oxooctanoyl-[acp] + NADPH + H+ (R04536, EC 1.1.1.100). Catalysed by 3-oxoacyl-[acyl-carrier protein] reductase: HMPREF0405_01216.
11) (3R)-3-Hydroxyoctanoyl-[acyl-carrier protein] <=> trans-Oct-2-enoyl-[acp]. (3R)-3-Hydroxyoctanoyl-[acyl-carrier protein] <=> trans-Oct-2-enoyl-[acp] + H2O (R04537, EC 4.2.1.59). Catalysed by 3-hydroxyacyl-[acyl-carrier-protein] dehydratase: HMPREF0405_01134.
12) trans-Oct-2-enoyl-[acp] <=> Octanoyl-[acp]. Octanoyl-[acp] + NAD+ <=> trans-Oct-2-enoyl-[acp] + NADH + H+ (R04958, EC 1.3.1.9). Catalysed by enoyl-[acyl-carrier protein] reductase II: HMPREF0405_01450.
13) Octanoyl-[acp] + Malonyl-[acyl-carrier protein] => 3-Oxodecanoyl-[acp]. Octanoyl-[acp] + Malonyl-[acyl-carrier protein] <=> 3-Oxodecanoyl-[acp] + CO2 + Acyl-carrier protein (R04960, EC 2.3.1.179). Catalysed by 3-oxoacyl-[acyl-carrier-protein] synthase II: HMPREF0405_01427.
14) 3-Oxodecanoyl-[acp] <=> (3R)-3-Hydroxydecanoyl-[acyl-carrier protein]. (3R)-3-Hydroxydecanoyl-[acyl-carrier protein] + NADP+ <=> 3-Oxodecanoyl-[acp] + NADPH (R04534, EC 1.1.1.100). Catalysed by 3-oxoacyl-[acyl-carrier protein] reductase: HMPREF0405_01216.
15) (3R)-3-Hydroxydecanoyl-[acyl-carrier protein] <=> trans-Dec-2-enoyl-[acp]. (3R)-3-Hydroxydecanoyl-[acyl-carrier protein] <=> trans-Dec-2-enoyl-[acp] + H2O (R04535, EC 4.2.1.59). Catalysed by 3-hydroxyacyl-[acyl-carrier-protein] dehydratase: HMPREF0405_01134.
16) trans-Dec-2-enoyl-[acp] <=> Decanoyl-[acp]. Decanoyl-[acp] + NAD+ <=> trans-Dec-2-enoyl-[acp] + NADH + H+ (R04961, EC 1.3.1.9). Catalysed by enoyl-[acyl-carrier protein] reductase II: HMPREF0405_01450.
17) Decanoyl-[acp] + Malonyl-[acyl-carrier protein] => 3-Oxododecanoyl-[acp]. Decanoyl-[acp] + Malonyl-[acyl-carrier protein] <=> 3-Oxododecanoyl-[acp] + CO2 + Acyl-carrier protein (R04963, EC 2.3.1.179). Catalysed by 3-oxoacyl-[acyl-carrier-protein] synthase II: HMPREF0405_01427.
18) 3-Oxododecanoyl-[acp] <=> (3R)-3-Hydroxydodecanoyl-[acyl-carrier protein]. (3R)-3-Hydroxydodecanoyl-[acyl-carrier protein] + NADP+ <=> 3-Oxododecanoyl-[acp] + NADPH + H+ (R04964, EC 1.1.1.100). Catalysed by 3-oxoacyl-[acyl-carrier protein] reductase: HMPREF0405_01216.
19) (3R)-3-Hydroxydodecanoyl-[acyl-carrier protein] <=> trans-Dodec-2-enoyl-[acp]. (3R)-3-Hydroxydodecanoyl-[acyl-carrier protein] <=> trans-Dodec-2-enoyl-[acp] + H2O (R04965, EC 4.2.1.59). Catalysed by 3-hydroxyacyl-[acyl-carrier-protein] dehydratase: HMPREF0405_01134.
20) trans-Dodec-2-enoyl-[acp] <=> Dodecanoyl-[acyl-carrier protein]. Dodecanoyl-[acyl-carrier protein] + NAD+ <=> trans-Dodec-2-enoyl-[acp] + NADH + H+ (R04724, EC 1.3.1.9). Catalysed by enoyl-[acyl-carrier protein] reductase II: HMPREF0405_01450.
21) Dodecanoyl-[acyl-carrier protein] + Malonyl-[acyl-carrier protein] => 3-Oxotetradecanoyl-[acp]. Dodecanoyl-[acyl-carrier protein] + Malonyl-[acyl-carrier protein] <=> 3-Oxotetradecanoyl-[acp] + CO2 + Acyl-carrier protein (R04726, EC 2.3.1.179). Catalysed by 3-oxoacyl-[acyl-carrier-protein] synthase II: HMPREF0405_01427.
22) 3-Oxotetradecanoyl-[acp] <=> (3R)-3-Hydroxytetradecanoyl-[acyl-carrier protein]. (3R)-3-Hydroxytetradecanoyl-[acyl-carrier protein] + NADP+ <=> 3-Oxotetradecanoyl-[acp] + NADPH + H+ (R04566, EC 1.1.1.100). Catalysed by 3-oxoacyl-[acyl-carrier protein] reductase: HMPREF0405_01216.
23) (3R)-3-Hydroxytetradecanoyl-[acyl-carrier protein] <=> trans-Tetradec-2-enoyl-[acp]. (3R)-3-Hydroxytetradecanoyl-[acyl-carrier protein] <=> trans-Tetradec-2-enoyl-[acp] + H2O (R04568, EC 4.2.1.59). Catalysed by 3-hydroxyacyl-[acyl-carrier-protein] dehydratase: HMPREF0405_01134.
24) trans-Tetradec-2-enoyl-[acp] <=> Tetradecanoyl-[acp]. Tetradecanoyl-[acp] + NAD+ <=> trans-Tetradec-2-enoyl-[acp] + NADH + H+ (R04966, EC 1.3.1.9). Catalysed by enoyl-[acyl-carrier protein] reductase II: HMPREF0405_01450.
25) Tetradecanoyl-[acp] + Malonyl-[acyl-carrier protein] => 3-Oxohexadecanoyl-[acp]. Tetradecanoyl-[acp] + Malonyl-[acyl-carrier protein] <=> 3-Oxohexadecanoyl-[acp] + CO2 + Acyl-carrier protein (R04968, EC 2.3.1.179). Catalysed by 3-oxoacyl-[acyl-carrier-protein] synthase II: HMPREF0405_01427.
26) 3-Oxohexadecanoyl-[acp] <=> (3R)-3-Hydroxypalmitoyl-[acyl-carrier protein]. (3R)-3-Hydroxypalmitoyl-[acyl-carrier protein] + NADP+ <=> 3-Oxohexadecanoyl-[acp] + NADPH + H+ (R04543, EC 1.1.1.100). Catalysed by 3-oxoacyl-[acyl-carrier protein] reductase: HMPREF0405_01216.
27) (3R)-3-Hydroxypalmitoyl-[acyl-carrier protein] <=> trans-Hexadec-2-enoyl-[acp]. (3R)-3-Hydroxypalmitoyl-[acyl-carrier protein] <=> trans-Hexadec-2-enoyl-[acp] + H2O (R04544, EC 4.2.1.59). Catalysed by 3-hydroxyacyl-[acyl-carrier-protein] dehydratase: HMPREF0405_01134.
28) trans-Hexadec-2-enoyl-[acp] <=> Hexadecanoyl-[acp]. Hexadecanoyl-[acp] + NAD+ <=> trans-Hexadec-2-enoyl-[acp] + NADH + H+ (R04969, EC 1.3.1.9). Catalysed by enoyl-[acyl-carrier protein] reductase II: HMPREF0405_01450.

Reaction sequence 2 (genes listed for only part of it)
1) Acetyl-CoA <=> Malonyl-CoA. ATP + Acetyl-CoA + HCO3- <=> ADP + Orthophosphate + Malonyl-CoA (R00742, EC 6.4.1.2). Catalysed by acetyl-CoA carboxylase carboxyl transferase subunit alpha: HMPREF0405_01871; acetyl-CoA carboxylase carboxyl transferase subunit beta: HMPREF0405_01872.
2) Malonyl-CoA => Malonyl-[acyl-carrier protein]. Malonyl-CoA + Acyl-carrier protein <=> CoA + Malonyl-[acyl-carrier protein] (R01626, EC 2.3.1.39). Catalysed by [acyl-carrier-protein] S-malonyltransferase: HMPREF0405_01425.
3) From the substrate of step 1: Acetyl-CoA => Acetyl-[acyl-carrier protein]. Reaction R01624.
4) Acetyl-[acyl-carrier protein] + Malonyl-[acyl-carrier protein] => Acetoacetyl-[acp]. Reaction R04355 (HMPREF0405_01427), as in step 1 of reaction sequence 1.
Alternative to steps 3-4: Acetyl-CoA + Malonyl-[acyl-carrier protein] => Acetoacetyl-[acp]. Acetyl-CoA + Malonyl-[acyl-carrier protein] <=> Acetoacetyl-[acp] + CoA + CO2 (R10707, EC 2.3.1.180). Catalysed by 3-oxoacyl-[acyl-carrier-protein] synthase III: HMPREF0405_01382, HMPREF0405_01424.

Further reactions
Hexadecanoic acid => Palmitoyl-CoA. ATP + Hexadecanoic acid + CoA <=> AMP + Palmitoyl-CoA + Diphosphate (R01280, EC 6.2.1.3). Catalysed by long-chain-fatty-acid---CoA ligase: HMPREF0405_00670, HMPREF0405_00905.
Acyl-[acyl-carrier protein] + Malonyl-[acyl-carrier protein] => 3-Oxoacyl-[acyl-carrier protein]. Acyl-[acyl-carrier protein] + Malonyl-[acyl-carrier protein] <=> 3-Oxoacyl-[acyl-carrier protein] + CO2 + Acyl-carrier protein (R02768, EC 2.3.1.179). Catalysed by 3-oxoacyl-[acyl-carrier-protein] synthase II: HMPREF0405_01427.
3-Oxoacyl-[acyl-carrier protein] <=> (3R)-3-Hydroxyacyl-[acyl-carrier protein]. (3R)-3-Hydroxyacyl-[acyl-carrier protein] + NADP+ <=> 3-Oxoacyl-[acyl-carrier protein] + NADPH + H+ (R02767, EC 1.1.1.100). Catalysed by 3-oxoacyl-[acyl-carrier protein] reductase: HMPREF0405_01216.
(3R)-3-Hydroxyacyl-[acyl-carrier protein] <=> trans-2,3-Dehydroacyl-[acyl-carrier protein]. (3R)-3-Hydroxyacyl-[acyl-carrier protein] <=> trans-2,3-Dehydroacyl-[acyl-carrier protein] + H2O (R10208, EC 4.2.1.59). Catalysed by 3-hydroxyacyl-[acyl-carrier-protein] dehydratase: HMPREF0405_01134.
trans-2,3-Dehydroacyl-[acyl-carrier protein] <=> Acyl-[acyl-carrier protein]. Acyl-[acyl-carrier protein] + NAD+ <=> trans-2,3-Dehydroacyl-[acyl-carrier protein] + NADH + H+ (R01403, EC 1.3.1.9). Catalysed by enoyl-[acyl-carrier protein] reductase II: HMPREF0405_01450.
Hexadecanoyl-[acp] + Malonyl-[acyl-carrier protein] => 3-Oxostearoyl-[acp]. Hexadecanoyl-[acp] + Malonyl-[acyl-carrier protein] <=> 3-Oxostearoyl-[acp] + Acyl-carrier protein + CO2 (R07762, EC 2.3.1.179). Catalysed by 3-oxoacyl-[acyl-carrier-protein] synthase II: HMPREF0405_01427.
3-Oxostearoyl-[acp] <=> (3R)-3-Hydroxyoctadecanoyl-[acyl-carrier protein]. 3-Oxostearoyl-[acp] + NADPH + H+ <=> (3R)-3-Hydroxyoctadecanoyl-[acyl-carrier protein] + NADP+ (R07763, EC 1.1.1.100). Catalysed by 3-oxoacyl-[acyl-carrier protein] reductase: HMPREF0405_01216.
(3R)-3-Hydroxyoctadecanoyl-[acyl-carrier protein] <=> (2E)-Octadecenoyl-[acp]. (3R)-3-Hydroxyoctadecanoyl-[acyl-carrier protein] <=> (2E)-Octadecenoyl-[acp] + H2O (R07764, EC 2.3.1.-, 4.2.1.-). Catalysed by 3-hydroxyacyl-[acyl-carrier-protein] dehydratase: HMPREF0405_01134.
(2E)-Octadecenoyl-[acp] <=> Octadecanoyl-[acyl-carrier protein]. (2E)-Octadecenoyl-[acp] + NADH + H+ <=> Octadecanoyl-[acyl-carrier protein] + NAD+ (R07765, EC 1.3.1.9). Catalysed by enoyl-[acyl-carrier protein] reductase II: HMPREF0405_01450.
Long-chain fatty acid => Long-chain acyl-CoA. ATP + Long-chain fatty acid + CoA <=> AMP + Diphosphate + Long-chain acyl-CoA (R00390, EC 6.2.1.3). Catalysed by long-chain-fatty-acid---CoA ligase: HMPREF0405_00670, HMPREF0405_00905.

The pathway described above: Fatty acid biosynthesis - Fusobacterium vincentii 3_1_27
KEGG pathway fnt00061
Class: Metabolism > Lipid metabolism

Modules complete in this genome
beta-Oxidation, acyl-CoA synthesis (M00086)
Fatty acid biosynthesis, elongation (M00083)
